# Metabolic pathways - Protaetiibacter larvae (part 5 of 5)
KEGG pathway lyk01100
Organism: Protaetiibacter larvae (Prokaryotes > Bacteria > Actinomycetota > Protaetiibacter)
Derived from the reference map by orthology, which does not show that the pathway is active here.

Further reactions:
  Cellobiose <=> D-Glucose. Cellobiose + H2O <=> 2 D-Glucose (R00306, EC 3.2.1.21). Catalysed by beta-glucosidase: FLP23_06890, FLP23_10505; beta-glucosidase: FLP23_01055, FLP23_02305, FLP23_10475.
  Cellulose <=> Cellodextrin. Cellulose + H2O <=> Cellulose + Cellodextrin (R11307, EC 3.2.1.4). Catalysed by endoglucanase: FLP23_05960.
  Cellodextrin <=> Cellobiose. Cellodextrin + (n-2) H2O <=> (n-2) D-Glucose + Cellobiose (R02887, EC 3.2.1.21). Catalysed by beta-glucosidase: FLP23_06890, FLP23_10505; beta-glucosidase: FLP23_01055, FLP23_02305, FLP23_10475.
  Cellodextrin <=> Cellobiose (R11308, EC 3.2.1.4). Catalysed by endoglucanase: FLP23_05960.
  beta-D-Glucoside <=> D-Glucose. beta-D-Glucoside + H2O <=> D-Glucose + ROH (R03527, EC 3.2.1.21). Catalysed by beta-glucosidase: FLP23_06890, FLP23_10505; beta-glucosidase: FLP23_01055, FLP23_02305, FLP23_10475.
  D-Glucuronolactone <=> D-Glucarate. D-Glucuronolactone + NAD+ + 2 H2O <=> D-Glucarate + NADH + H+ (R02957, EC 1.2.1.3). Catalysed by aldehyde dehydrogenase (NAD+): FLP23_10005.
  L-Arabinose <=> L-Ribulose (R01761, EC 5.3.1.4). Catalysed by L-arabinose isomerase: araA (FLP23_04920).
  O-Succinyl-L-homoserine <=> 2-Oxobutanoate. O-Succinyl-L-homoserine + H2O <=> 2-Oxobutanoate + Succinate + Ammonia (R00999, EC 2.5.1.48). Catalysed by cystathionine gamma-synthase: FLP23_01125.
  O-Succinyl-L-homoserine <=> L-Homocysteine. O-Succinyl-L-homoserine + Hydrogen sulfide <=> L-Homocysteine + Succinate (R01288, EC 2.5.1.48). Catalysed by cystathionine gamma-synthase: FLP23_01125.
  Indole-3-acetaldehyde <=> Indole-3-acetate. Indole-3-acetaldehyde + NAD+ + H2O <=> Indole-3-acetate + NADH + H+ (R02678, EC 1.2.1.3). Catalysed by aldehyde dehydrogenase (NAD+): FLP23_10005.
  (Indol-3-yl)acetamide <=> Indole-3-acetate. (Indol-3-yl)acetamide + H2O <=> Indole-3-acetate + Ammonia (R03096, EC 3.5.1.4). Catalysed by amidase: FLP23_06935, FLP23_10515.
  3-Hydroxyanthranilate <=> Cinnavalininate. 2 3-Hydroxyanthranilate + 4 Oxygen <=> Cinnavalininate + 2 Superoxide + 2 Hydrogen peroxide + 2 H+ (R02670, EC 1.11.1.21). Catalysed by catalase-peroxidase: katG.
  Nicotinate D-ribonucleotide <=> Nicotinate. Nicotinate D-ribonucleotide + Diphosphate + ADP + Orthophosphate <=> Nicotinate + 5-Phospho-alpha-D-ribose 1-diphosphate + ATP + H2O + H+ (R01724, EC 6.3.4.21). Catalysed by nicotinate phosphoribosyltransferase: FLP23_10945.
  Nicotinate <=> Nicotinamide. Nicotinamide + H2O <=> Nicotinate + Ammonia (R01268, EC 3.5.1.19). Catalysed by nicotinamidase/pyrazinamidase: FLP23_00805.
  Nicotinate D-ribonucleotide <=> Deamino-NAD+. Deamino-NAD+ + H2O <=> AMP + Nicotinate D-ribonucleotide (R03004, EC 3.6.1.22). Catalysed by NAD+ diphosphatase: nudC (FLP23_06295).
  Nicotinate D-ribonucleotide <=> Nicotinate D-ribonucleoside. Nicotinate D-ribonucleotide + H2O <=> Nicotinate D-ribonucleoside + Orthophosphate (R03346, EC 3.1.3.5). Catalysed by 5'-nucleotidase: FLP23_03250.
  Nicotinate D-ribonucleoside <=> Nicotinate. Nicotinate D-ribonucleoside + Orthophosphate <=> Nicotinate + alpha-D-Ribose 1-phosphate + H+ (R02295, EC 2.4.2.1). Catalysed by purine-nucleoside phosphorylase: FLP23_00610.
  NAD+ <=> NADP+. ATP + NAD+ <=> ADP + NADP+ (R00104, EC 2.7.1.23). Catalysed by NAD+ kinase: FLP23_07745.
  dGDP <=> dGTP. dGTP + Pyruvate <=> dGDP + Phosphoenolpyruvate (R01858, EC 2.7.1.40). Catalysed by pyruvate kinase: pyk.
  dGDP <=> dGMP. ATP + dGMP <=> ADP + dGDP (R02090, EC 2.7.4.8). Catalysed by guanylate kinase: FLP23_08925.
  dCDP <=> dCMP. ATP + dCMP <=> ADP + dCDP (R01665, EC 2.7.4.25). Catalysed by CMP/dCMP kinase: cmk.
  Links Enzyme N6-(lipoyl)lysine + 4-Methyl-2-oxopentanoate and [Dihydrolipoyllysine-residue (2-methylpropanoyl)transferase] S-(3-methylbutanoyl)dihydrolipoyllysine. 4-Methyl-2-oxopentanoate + Enzyme N6-(lipoyl)lysine <=> [Dihydrolipoyllysine-residue (2-methylpropanoyl)transferase] S-(3-methylbutanoyl)dihydrolipoyllysine + CO2 (R01702, EC 1.2.4.4). Catalysed by 2-oxoisovalerate dehydrogenase E1 component subunit alpha: FLP23_02700; 2-oxoisovalerate dehydrogenase E1 component subunit beta: FLP23_02695.
  L-Alanine <=> Pyruvate. L-Alanine + NAD+ + H2O <=> Pyruvate + Ammonia + NADH + H+ (R00396, EC 1.4.1.1). Catalysed by alanine dehydrogenase: ald (FLP23_10230).
  L-Alanine <=> D-Alanine (R00401, EC 5.1.1.1). Catalysed by alanine racemase: alr (FLP23_04175).
  2,3-Dihydroxytoluene <=> 2-Hydroxy-6-keto-2,4-heptadienoate. 2,3-Dihydroxytoluene + Oxygen <=> 2-Hydroxy-6-keto-2,4-heptadienoate (R04089, EC 1.13.11.2). Catalysed by catechol 2,3-dioxygenase: FLP23_03395.
  4-Guanidinobutanamide <=> 4-Guanidinobutanoate. 4-Guanidinobutanamide + H2O <=> 4-Guanidinobutanoate + Ammonia (R03180, EC 3.5.1.4). Catalysed by amidase: FLP23_06935, FLP23_10515.
  Indole <=> L-Tryptophan. L-Serine + Indole <=> L-Tryptophan + H2O (R00674, EC 4.2.1.20). Catalysed by tryptophan synthase alpha chain: FLP23_08830; tryptophan synthase beta chain: trpB.
  Pyridoxal phosphate <=> Pyridoxamine phosphate. Pyridoxamine phosphate + H2O + Oxygen <=> Pyridoxal phosphate + Ammonia + Hydrogen peroxide (R00277, EC 1.4.3.5). Catalysed by pyridoxamine 5'-phosphate oxidase: FLP23_05130.
  D-Gluconic acid <=> 6-Phospho-D-gluconate. ATP + D-Gluconic acid <=> ADP + 6-Phospho-D-gluconate (R01737, EC 2.7.1.12). Catalysed by gluconokinase: FLP23_05620.
  Thymine <=> Thymidine. Thymidine + Orthophosphate <=> Thymine + 2-Deoxy-D-ribose 1-phosphate (R01570, EC 2.4.2.4). Catalysed by thymidine phosphorylase: FLP23_00640.
  Thymidine <=> dTMP. ATP + Thymidine <=> ADP + dTMP (R01567, EC 2.7.1.21). Catalysed by thymidine kinase: FLP23_00915.
  dTTP <=> dTMP. dTTP + H2O <=> dTMP + Diphosphate (R11323, EC 3.6.1.-). Catalysed by nucleoside triphosphate pyrophosphatase: FLP23_00580.
  Thymidine <=> dTMP. dTMP + H2O <=> Thymidine + Orthophosphate (R01569, EC 3.1.3.5). Catalysed by 5'-nucleotidase: FLP23_03250.
  3-Oxopimeloyl-CoA <=> Glutaryl-CoA. 3-Oxopimeloyl-CoA + CoA <=> Glutaryl-CoA + Acetyl-CoA (R05586, EC 2.3.1.16). Catalysed by acetyl-CoA acyltransferase: FLP23_09210.
  Biotin <=> Biotinyl-5'-AMP. ATP + Biotin <=> Diphosphate + Biotinyl-5'-AMP (R01074, EC 6.3.4.15). Catalysed by BirA family transcriptional regulator, biotin operon repressor / biotin---[acetyl-CoA-carboxylase] ligase: FLP23_00540.
  Biotinyl-5'-AMP <=> Holo-[carboxylase]. Biotinyl-5'-AMP + Apo-[carboxylase] <=> AMP + Holo-[carboxylase] (R05145, EC 6.3.4.15). Catalysed by BirA family transcriptional regulator, biotin operon repressor / biotin---[acetyl-CoA-carboxylase] ligase: FLP23_00540.
  Urea <=> HCO3-. Urea + 2 H2O <=> HCO3- + 2 Ammonia (R13420, EC 3.5.1.5). Catalysed by urease subunit alpha: FLP23_02065; urease subunit beta: ureB (FLP23_02060); urease subunit gamma: FLP23_02055.
  HCO3- <=> CO2. HCO3- + H+ <=> CO2 + H2O (R10092, EC 4.2.1.1). Catalysed by carbonic anhydrase: FLP23_05890.
  ADP-glucose <=> alpha-Maltose 1-phosphate. ADP-glucose + D-Glucose 1-phosphate <=> ADP + alpha-Maltose 1-phosphate (R11530, EC 2.4.1.342). Catalysed by alpha-maltose-1-phosphate synthase: glgA (FLP23_08585).
  alpha-Maltose 1-phosphate <=> Amylose. alpha-Maltose 1-phosphate + Amylose(n) <=> Orthophosphate + Amylose(n+2) (R09994, EC 2.4.99.16). Catalysed by starch synthase (maltosyl-transferring): FLP23_11295.
  Starch <=> Dextrin. Starch <=> Dextrin + Maltose (R02112, EC 3.2.1.1). Catalysed by maltose alpha-D-glucosyltransferase / alpha-amylase: treS (FLP23_08565).
  Maltodextrin <=> Maltose. Maltodextrin + H2O <=> Maltose (R11262, EC 3.2.1.1). Catalysed by maltose alpha-D-glucosyltransferase / alpha-amylase: treS.
  Maltose <=> D-Glucose. Maltose + H2O <=> 2 D-Glucose (R00028, EC 3.2.1.20). Catalysed by alpha-glucosidase: FLP23_01385, FLP23_01390, FLP23_07035.
  Maltose <=> alpha,alpha-Trehalose (R01557, EC 5.4.99.16). Catalysed by maltose alpha-D-glucosyltransferase / alpha-amylase: treS.
  Naringenin <=> Naringenin 7-O-beta-D-glucoside. Naringenin 7-O-beta-D-glucoside + H2O <=> Naringenin + beta-D-Glucose (R13081, EC 3.2.1.21). Catalysed by beta-glucosidase: FLP23_06890, FLP23_10505; beta-glucosidase: FLP23_01055, FLP23_02305, FLP23_10475.
  (S)-4-Hydroxymandelonitrile <=> Dhurrin. Dhurrin + H2O <=> (S)-4-Hydroxymandelonitrile + beta-D-Glucose (R10035, EC 3.2.1.21). Catalysed by beta-glucosidase: FLP23_06890, FLP23_10505; beta-glucosidase: FLP23_01055, FLP23_02305, FLP23_10475.
  Sphinganine 1-phosphate <=> Ethanolamine phosphate. Sphinganine 1-phosphate <=> Ethanolamine phosphate + Hexadecanal (R02464, EC 4.1.2.27). Catalysed by sphinganine-1-phosphate aldolase: FLP23_06185.
  Reduced FMN <=> FMN. Reduced FMN + NADP+ <=> FMN + NADPH + H+ (R05706, EC 1.5.1.38). Catalysed by FMN reductase: msuE, FLP23_07365.
  Propanoate <=> Propanoyl-CoA. ATP + Propanoate + CoA <=> AMP + Diphosphate + Propanoyl-CoA (R00925, EC 6.2.1.1). Catalysed by acetyl-CoA synthetase: acs.
  Propanoate <=> Propanoyl phosphate. ATP + Propanoate <=> ADP + Propanoyl phosphate (R01353, EC 2.7.2.1). Catalysed by acetate kinase: FLP23_06555.
  D-Tagatose 6-phosphate <=> D-Tagatose 1,6-bisphosphate. D-Tagatose 6-phosphate + ATP <=> D-Tagatose 1,6-bisphosphate + ADP (R03236, EC 2.7.1.11). Catalysed by ATP-dependent phosphofructokinase / diphosphate-dependent phosphofructokinase: FLP23_03170.
  myo-Inositol 4-phosphate <=> myo-Inositol. myo-Inositol 4-phosphate + H2O <=> myo-Inositol + Orthophosphate (R01186, EC 3.1.3.25). Catalysed by myo-inositol-1(or 4)-monophosphatase: FLP23_01400.
  Agmatine <=> N-Carbamoylputrescine. Agmatine + H2O <=> N-Carbamoylputrescine + Ammonia (R01416, EC 3.5.3.12). Catalysed by agmatine deiminase: FLP23_06930.
  4-Aminobutyraldehyde <=> 4-Aminobutanoate. 4-Aminobutyraldehyde + NADP+ + H2O <=> 4-Aminobutanoate + NADPH + H+ (R01986, EC 1.2.1.3). Catalysed by aldehyde dehydrogenase (NAD+): FLP23_10005.
  4-Aminobutyraldehyde <=> 4-Aminobutanoate. 4-Aminobutyraldehyde + NAD+ + H2O <=> 4-Aminobutanoate + NADH + H+ (R02549, EC 1.2.1.3). Catalysed by aldehyde dehydrogenase (NAD+): FLP23_10005.
  Putrescine <=> N-Acetylputrescine. Acetyl-CoA + Putrescine <=> CoA + N-Acetylputrescine (R01154, EC 2.3.1.57). Catalysed by diamine N-acetyltransferase: FLP23_04390.
  L-Glutamate 5-semialdehyde <=> L-Glutamate. L-Glutamate 5-semialdehyde + NAD+ + H2O <=> L-Glutamate + NADH + H+ (R00245, EC 1.2.1.88). Catalysed by RHH-type transcriptional regulator, proline utilization regulon repressor / proline dehydrogenase / delta 1-pyrroline-5-carboxylate dehydrogenase: FLP23_02490.
  D-Galactose <=> D-Tagatose (R13545, EC 5.3.1.4). Catalysed by L-arabinose isomerase: araA.
  sn-Glycerol 3-phosphate <=> Glycerol. sn-Glycerol 3-phosphate + H2O <=> Glycerol + Orthophosphate (R00841, EC 3.1.3.21). Catalysed by glycerol-1-phosphatase: FLP23_07735.
  sn-Glycerol 3-phosphate <=> Glycerone phosphate. sn-Glycerol 3-phosphate + NAD+ <=> Glycerone phosphate + NADH + H+ (R00842, EC 1.1.1.94). Catalysed by glycerol-3-phosphate dehydrogenase (NAD(P)+): FLP23_11855.
  sn-Glycerol 3-phosphate <=> Glycerone phosphate. sn-Glycerol 3-phosphate + NADP+ <=> Glycerone phosphate + NADPH + H+ (R00844, EC 1.1.1.94). Catalysed by glycerol-3-phosphate dehydrogenase (NAD(P)+): FLP23_11855.
  sn-Glycerol 3-phosphate <=> Glycerol. ATP + Glycerol <=> ADP + sn-Glycerol 3-phosphate (R00847, EC 2.7.1.30). Catalysed by glycerol kinase: glpK (FLP23_08265).
  sn-Glycerol 3-phosphate <=> Glycerone phosphate. sn-Glycerol 3-phosphate + FAD <=> Glycerone phosphate + FADH2 (R00848, EC 1.1.5.3). Catalysed by glycerol-3-phosphate dehydrogenase: FLP23_04270.
  Acylglycerone phosphate <=> O-Alkylglycerone phosphate. Acylglycerone phosphate + Long-chain alcohol <=> O-Alkylglycerone phosphate + Long-chain acid anion (R04311, EC 2.5.1.26). Catalysed by alkyldihydroxyacetonephosphate synthase: FLP23_01765.
  1,2-Diacyl-sn-glycerol <=> Phosphatidate. ATP + 1,2-Diacyl-sn-glycerol <=> ADP + Phosphatidate (R02240, EC 2.7.1.107). Catalysed by diacylglycerol kinase (ATP): FLP23_02270, FLP23_12015.
  N-Acetyl-D-glucosamine 6-phosphate <=> D-Glucosamine 6-phosphate. N-Acetyl-D-glucosamine 6-phosphate + H2O <=> D-Glucosamine 6-phosphate + Acetate (R02059, EC 3.5.1.25). Catalysed by N-acetylglucosamine-6-phosphate deacetylase: nagA (FLP23_04470).
  CDP-diacylglycerol <=> Phosphatidylglycerophosphate. CDP-diacylglycerol + sn-Glycerol 3-phosphate <=> CMP + Phosphatidylglycerophosphate (R01801, EC 2.7.8.5). Catalysed by CDP-diacylglycerol---glycerol-3-phosphate 3-phosphatidyltransferase: pgsA (FLP23_07490).
  CDP-diacylglycerol + Phosphatidylglycerol <=> Cardiolipin. Phosphatidylglycerol + CDP-diacylglycerol <=> Cardiolipin + CMP (R02030, EC 2.7.8.41). Catalysed by cardiolipin synthase (CMP-forming): FLP23_08005.
  Cardiolipin <=> Phosphatidylglycerol. 2 Phosphatidylglycerol <=> Cardiolipin + Glycerol (R07390, EC 2.7.8.-). Catalysed by cardiolipin synthase A/B: cls (FLP23_01530).
  D-Glucose 6-phosphate <=> D-Glucose. ATP + D-Glucose <=> ADP + D-Glucose 6-phosphate (R00299, EC 2.7.1.2). Catalysed by glucokinase: FLP23_04460, FLP23_08050.
  D-Glucose 6-phosphate <=> D-Fructose 6-phosphate (R00771, EC 5.3.1.9). Catalysed by glucose-6-phosphate isomerase: FLP23_08675.
  Cys-Gly <=> Glycine + L-Cysteine. Cys-Gly + H2O <=> L-Cysteine + Glycine (R00899, EC 3.4.11.1, 3.4.11.2). Catalysed by leucyl aminopeptidase: FLP23_09335; aminopeptidase N: pepN (FLP23_06520).
  R-S-Cysteinylglycine <=> S-Substituted L-cysteine. R-S-Cysteinylglycine + H2O <=> S-Substituted L-cysteine + Glycine (R04951, EC 3.4.11.1, 3.4.11.2). Catalysed by leucyl aminopeptidase: FLP23_09335; aminopeptidase N: pepN.
  Glutathione disulfide <=> Glutathione. Hydrogen peroxide + 2 Glutathione <=> Glutathione disulfide + 2 H2O (R00274, EC 1.11.1.9). Catalysed by glutathione peroxidase: FLP23_07980.
  L-Fucose <=> L-Fucono-1,5-lactone. L-Fucose + NAD+ <=> L-Fucono-1,5-lactone + NADH + H+ (R08926, EC 1.1.1.122). Catalysed by D-threo-aldose 1-dehydrogenase: FLP23_02440, FLP23_10695.
  L-Fucono-1,5-lactone <=> L-Fuconate. L-Fucono-1,5-lactone + H2O <=> L-Fuconate (R10689, EC 3.1.1.120). Catalysed by L-fucono-1,5-lactonase: FLP23_10700.
  4-Hydroxy-2-oxoglutarate <=> Glyoxylate. 4-Hydroxy-2-oxoglutarate <=> Pyruvate + Glyoxylate (R00470, EC 4.1.3.42). Catalysed by 2-dehydro-3-deoxyphosphogluconate aldolase / (4S)-4-hydroxy-2-oxoglutarate aldolase: eda.
  ITP <=> IMP. ITP + H2O <=> IMP + Diphosphate (R00720, EC 3.6.1.66). Catalysed by XTP/dITP diphosphohydrolase: rdgB.
  ITP <=> IDP. ATP + IDP <=> ADP + ITP (R00722, EC 2.7.4.6). Catalysed by nucleoside-diphosphate kinase: FLP23_06730.
  Dolichyl phosphate D-mannose <=> GDP-mannose + Dolichyl phosphate. GDP-mannose + Dolichyl phosphate <=> GDP + Dolichyl phosphate D-mannose (R01009, EC 2.4.1.83). Catalysed by dolichol-phosphate mannosyltransferase: FLP23_00425, FLP23_00545.
  O-Acetyl-L-homoserine <=> L-Homocysteine. O-Acetyl-L-homoserine + Hydrogen sulfide <=> L-Homocysteine + Acetate (R01287, EC 2.5.1.49). Catalysed by O-acetylhomoserine (thiol)-lyase: FLP23_05275, FLP23_10585.
  1,4-beta-D-Xylan <=> D-Xylose. D-Xylose + 1,4-beta-D-Xylan <=> 1,4-beta-D-Xylan + H2O (R01433, EC 3.2.1.37). Catalysed by xylan 1,4-beta-xylosidase: FLP23_02390.
  D-Xylose <=> D-Xylulose (R01432, EC 5.3.1.5). Catalysed by xylose isomerase: FLP23_01100.
  D-Xylose <=> Xylitol. Xylitol + Oxygen <=> D-Xylose + Hydrogen peroxide (R07152, EC 1.1.3.41). Catalysed by alditol oxidase: FLP23_08300.
  Deoxycytidine <=> dCMP. dCMP + H2O <=> Deoxycytidine + Orthophosphate (R01664, EC 3.1.3.5). Catalysed by 5'-nucleotidase: FLP23_03250.
  Pyridoxal <=> Pyridoxamine. Pyridoxamine + H2O + Oxygen <=> Pyridoxal + Ammonia + Hydrogen peroxide (R01710, EC 1.4.3.5). Catalysed by pyridoxamine 5'-phosphate oxidase: FLP23_05130.
  Pyridoxal <=> Pyridoxine. Pyridoxine + Oxygen <=> Pyridoxal + Hydrogen peroxide (R01711, EC 1.4.3.5). Catalysed by pyridoxamine 5'-phosphate oxidase: FLP23_05130.
  O-Acetyl-L-homoserine <=> L-Homoserine. Acetyl-CoA + L-Homoserine <=> CoA + O-Acetyl-L-homoserine (R01776, EC 2.3.1.31). Catalysed by homoserine O-acetyltransferase/O-succinyltransferase: FLP23_10590.
  O-Acetyl-L-homoserine <=> L-Homocysteine. O-Acetyl-L-homoserine + Thiosulfate + Thioredoxin + H+ <=> L-Homocysteine + Sulfite + Thioredoxin disulfide + Acetate (R02026). Catalysed by cystathionine gamma-synthase: FLP23_01125; O-acetylhomoserine (thiol)-lyase: FLP23_05275, FLP23_10585.
  Imidazole-4-acetaldehyde <=> Imidazole-4-acetate. Imidazole-4-acetaldehyde + NAD+ + H2O <=> Imidazole-4-acetate + NADH + H+ (R04065, EC 1.2.1.3). Catalysed by aldehyde dehydrogenase (NAD+): FLP23_10005.
  Nicotinamide-beta-riboside <=> Nicotinamide. Nicotinamide-beta-riboside + Orthophosphate <=> Nicotinamide + alpha-D-Ribose 1-phosphate (R02294, EC 2.4.2.1). Catalysed by purine-nucleoside phosphorylase: FLP23_00610.
  Nicotinamide-beta-riboside <=> Nicotinamide D-ribonucleotide. Nicotinamide D-ribonucleotide + H2O <=> Nicotinamide-beta-riboside + Orthophosphate (R02323, EC 3.1.3.5). Catalysed by 5'-nucleotidase: FLP23_03250.
  Nicotinamide D-ribonucleotide <=> NAD+. NAD+ + H2O <=> AMP + Nicotinamide D-ribonucleotide (R00103, EC 3.6.1.22). Catalysed by NAD+ diphosphatase: nudC.
  Nicotinamide D-ribonucleotide <=> NAD+. ATP + Nicotinamide D-ribonucleotide <=> Diphosphate + NAD+ (R00137, EC 2.7.7.18). Catalysed by nicotinate-nucleotide adenylyltransferase: FLP23_06800.
  Nicotinamide D-ribonucleotide <=> Nicotinate D-ribonucleotide. Nicotinamide D-ribonucleotide + H2O <=> Nicotinate D-ribonucleotide + Ammonia (R02322, EC 3.5.1.42). Catalysed by nicotinamide-nucleotide amidase: FLP23_07495.
  Deoxycytidine <=> Deoxyuridine. Deoxycytidine + H2O <=> Deoxyuridine + Ammonia (R02485, EC 3.5.4.5). Catalysed by cytidine deaminase: FLP23_00645.
  Deoxyuridine <=> dUMP. ATP + Deoxyuridine <=> ADP + dUMP (R02099, EC 2.7.1.21). Catalysed by thymidine kinase: FLP23_00915.
  Deoxyuridine <=> dUMP. dUMP + H2O <=> Deoxyuridine + Orthophosphate (R02102, EC 3.1.3.5). Catalysed by 5'-nucleotidase: FLP23_03250.
  Deoxyuridine <=> Uracil. Deoxyuridine + Orthophosphate <=> Uracil + 2-Deoxy-D-ribose 1-phosphate (R02484, EC 2.4.2.4, 2.4.2.1). Catalysed by thymidine phosphorylase: FLP23_00640; purine-nucleoside phosphorylase: FLP23_00610.
  beta-D-Fructose 6-phosphate <=> alpha-D-Glucose 6-phosphate. alpha-D-Glucose 6-phosphate <=> beta-D-Fructose 6-phosphate (R02740, EC 5.3.1.9). Catalysed by glucose-6-phosphate isomerase: FLP23_08675.
  2-Deoxy-D-ribose 5-phosphate <=> D-Glyceraldehyde 3-phosphate. 2-Deoxy-D-ribose 5-phosphate <=> D-Glyceraldehyde 3-phosphate + Acetaldehyde (R01066, EC 4.1.2.4). Catalysed by deoxyribose-phosphate aldolase: deoC (FLP23_10010).
  3-Oxoacyl-[acyl-carrier protein] <=> (3R)-3-Hydroxyacyl-[acyl-carrier protein]. (3R)-3-Hydroxyacyl-[acyl-carrier protein] + NADP+ <=> 3-Oxoacyl-[acyl-carrier protein] + NADPH + H+ (R02767, EC 1.1.1.100). Catalysed by 3-oxoacyl-[acyl-carrier protein] reductase: FLP23_04950, FLP23_06415, FLP23_08600.
  UDP-N-acetylmuramoyl-L-alanine <=> UDP-N-acetylmuramoyl-L-alanyl-D-glutamate. ATP + UDP-N-acetylmuramoyl-L-alanine + D-Glutamate <=> ADP + Orthophosphate + UDP-N-acetylmuramoyl-L-alanyl-D-glutamate (R02783, EC 6.3.2.9). Catalysed by UDP-N-acetylmuramoylalanine--D-glutamate ligase: FLP23_08120.
  UDP-N-acetylmuramoyl-L-alanyl-gamma-D-glutamyl-L-lysine <=> UDPMurNAc(oyl-L-Ala-D-gamma-Glu-L-Lys-D-Ala-D-Ala). ATP + UDP-N-acetylmuramoyl-L-alanyl-gamma-D-glutamyl-L-lysine + D-Alanyl-D-alanine <=> ADP + Orthophosphate + UDPMurNAc(oyl-L-Ala-D-gamma-Glu-L-Lys-D-Ala-D-Ala) (R04573, EC 6.3.2.10). Catalysed by UDP-N-acetylmuramoyl-tripeptide--D-alanyl-D-alanine ligase: FLP23_08110.
  UDPMurNAc(oyl-L-Ala-D-gamma-Glu-L-Lys-D-Ala-D-Ala) <=> MurAc(oyl-L-Ala-D-gamma-Glu-L-Lys-D-Ala-D-Ala)-diphospho-undecaprenol. UDPMurNAc(oyl-L-Ala-D-gamma-Glu-L-Lys-D-Ala-D-Ala) + di-trans,poly-cis-Undecaprenyl phosphate <=> UMP + MurAc(oyl-L-Ala-D-gamma-Glu-L-Lys-D-Ala-D-Ala)-diphospho-undecaprenol (R05629, EC 2.7.8.13). Catalysed by phospho-N-acetylmuramoyl-pentapeptide-transferase: FLP23_08115.
  MurAc(oyl-L-Ala-D-gamma-Glu-L-Lys-D-Ala-D-Ala)-diphospho-undecaprenol <=> Undecaprenyl-diphospho-N-acetylmuramoyl-(N-acetylglucosamine)-L-alanyl-gamma-D-glutamyl-L-lysyl-D-alanyl-D-alanine. MurAc(oyl-L-Ala-D-gamma-Glu-L-Lys-D-Ala-D-Ala)-diphospho-undecaprenol + UDP-N-acetyl-alpha-D-glucosamine <=> Undecaprenyl-diphospho-N-acetylmuramoyl-(N-acetylglucosamine)-L-alanyl-gamma-D-glutamyl-L-lysyl-D-alanyl-D-alanine + UDP (R05662, EC 2.4.1.227). Catalysed by UDP-N-acetylglucosamine--N-acetylmuramyl-(pentapeptide) pyrophosphoryl-undecaprenol N-acetylglucosamine transferase: FLP23_08130.
  Undecaprenyl-diphospho-N-acetylmuramoyl-(N-acetylglucosamine)-L-alanyl-gamma-D-glutamyl-L-lysyl-D-alanyl-D-alanine <=> Undecaprenyl-diphospho-N-acetylmuramoyl-(N-acetylglucosamine)-L-alanyl-D-isoglutaminyl-L-lysyl-D-alanyl-D-alanine. ATP + Undecaprenyl-diphospho-N-acetylmuramoyl-(N-acetylglucosamine)-L-alanyl-gamma-D-glutamyl-L-lysyl-D-alanyl-D-alanine + Ammonia <=> ADP + Orthophosphate + Undecaprenyl-diphospho-N-acetylmuramoyl-(N-acetylglucosamine)-L-alanyl-D-isoglutaminyl-L-lysyl-D-alanyl-D-alanine (R05030, EC 6.3.5.13). Catalysed by lipid II isoglutaminyl synthase (glutamine-hydrolysing): FLP23_09310; lipid II isoglutaminyl synthase (glutamine-hydrolysing): FLP23_09315.
  XTP <=> Xanthosine 5'-phosphate. XTP + H2O <=> Xanthosine 5'-phosphate + Diphosphate (R02720, EC 3.6.1.66). Catalysed by XTP/dITP diphosphohydrolase: rdgB.
  Pantetheine <=> Pantetheine 4'-phosphate. ATP + Pantetheine <=> ADP + Pantetheine 4'-phosphate (R02971, EC 2.7.1.33). Catalysed by type I pantothenate kinase: FLP23_04160.
  3-Mercaptolactate <=> Mercaptopyruvate. 3-Mercaptolactate + NAD+ <=> Mercaptopyruvate + NADH + H+ (R03104, EC 1.1.1.27). Catalysed by L-lactate dehydrogenase: FLP23_07815.
  UDP-N-acetylmuramoyl-L-alanine <=> UDP-N-acetylmuramate. ATP + UDP-N-acetylmuramate + L-Alanine <=> ADP + Orthophosphate + UDP-N-acetylmuramoyl-L-alanine (R03193, EC 6.3.2.8). Catalysed by UDP-N-acetylmuramate--alanine ligase: murC (FLP23_08135).
  O-Acetyl-L-homoserine <=> L-Cystathionine. O-Acetyl-L-homoserine + L-Cysteine <=> L-Cystathionine + Acetate (R03217, EC 2.5.1.48). Catalysed by cystathionine gamma-synthase: FLP23_01125.
  4-Trimethylammoniobutanal <=> 4-Trimethylammoniobutanoate. 4-Trimethylammoniobutanal + NAD+ + H2O <=> 4-Trimethylammoniobutanoate + NADH + H+ (R03283, EC 1.2.1.3). Catalysed by aldehyde dehydrogenase (NAD+): FLP23_10005.
  Carbamate <=> Carbamoyl phosphate. ATP + Carbamate <=> ADP + Carbamoyl phosphate (R01395, EC 6.3.5.5). Catalysed by carbamoyl-phosphate synthase large subunit: carB; carbamoyl-phosphate synthase small subunit: carA.
  D-Allose 6-phosphate <=> D-Allulose 6-phosphate (R09030, EC 5.3.1.6). Catalysed by ribose 5-phosphate isomerase B: FLP23_06530.
  2-Dehydro-3-deoxy-L-fuconate <=> L-Fuconate. L-Fuconate <=> 2-Dehydro-3-deoxy-L-fuconate + H2O (R03688, EC 4.2.1.68). Catalysed by L-fuconate dehydratase: FLP23_10690.
  Glutaminyl-tRNA <=> L-Glutamyl-tRNA(Gln). Glutaminyl-tRNA + L-Glutamate + Orthophosphate + ADP <=> L-Glutamyl-tRNA(Gln) + L-Glutamine + ATP + H2O (R03905, EC 6.3.5.7). Catalysed by aspartyl-tRNA(Asn)/glutamyl-tRNA(Gln) amidotransferase subunit A: gatA (FLP23_11220); aspartyl-tRNA(Asn)/glutamyl-tRNA(Gln) amidotransferase subunit B: gatB (FLP23_11215); aspartyl-tRNA(Asn)/glutamyl-tRNA(Gln) amidotransferase subunit C: gatC (FLP23_11225).
  (2S,3S)-3-Hydroxy-2-methylbutanoyl-CoA <=> 2-Methylacetoacetyl-CoA. (2S,3S)-3-Hydroxy-2-methylbutanoyl-CoA + NAD+ <=> 2-Methylacetoacetyl-CoA + NADH + H+ (R04203, EC 1.1.1.35). Catalysed by 3-hydroxyacyl-CoA dehydrogenase: FLP23_11410.
  Phenylpropanoate <=> cis-3-(Carboxy-ethyl)-3,5-cyclo-hexadiene-1,2-diol. Phenylpropanoate + Oxygen + NADH + H+ <=> cis-3-(Carboxy-ethyl)-3,5-cyclo-hexadiene-1,2-diol + NAD+ (R06782, EC 1.14.12.19). Catalysed by 3-phenylpropionate/trans-cinnamate dioxygenase ferredoxin reductase component: FLP23_04760; 3-phenylpropionate/trans-cinnamate dioxygenase ferredoxin component: FLP23_08640.
  5-Hydroxyindoleacetaldehyde <=> 5-Hydroxyindoleacetate. 5-Hydroxyindoleacetaldehyde + NAD+ + H2O <=> 5-Hydroxyindoleacetate + H+ + NADH (R04903, EC 1.2.1.3). Catalysed by aldehyde dehydrogenase (NAD+): FLP23_10005.
  L-Selenocysteine <=> L-Selenocystathionine. O-Phosphorylhomoserine + L-Selenocysteine <=> L-Selenocystathionine + Orthophosphate (R04944, EC 2.5.1.48). Catalysed by cystathionine gamma-synthase: FLP23_01125.
  Selenohomocysteine <=> L-Selenomethionine. Selenohomocysteine + 5-Methyltetrahydropteroyltri-L-glutamate <=> L-Selenomethionine + Tetrahydropteroyltri-L-glutamate (R09365, EC 2.1.1.14). Catalysed by 5-methyltetrahydropteroyltriglutamate--homocysteine methyltransferase: metE.
  L-Selenomethionine <=> Selenomethionyl-tRNA(Met). ATP + L-Selenomethionine + tRNA(Met) <=> AMP + Diphosphate + Selenomethionyl-tRNA(Met) (R04773, EC 6.1.1.10). Catalysed by methionyl-tRNA synthetase: FLP23_05295.
  L-Selenocysteine <=> L-Selenocystathionine. O-Succinyl-L-homoserine + L-Selenocysteine <=> L-Selenocystathionine + Succinate (R04946, EC 2.5.1.48). Catalysed by cystathionine gamma-synthase: FLP23_01125.
  trans-3-Chloroacrylic acid <=> trans-3-Chloroallyl aldehyde. trans-3-Chloroallyl aldehyde + H2O <=> trans-3-Chloroacrylic acid + 2 H+ (R05237, EC 1.2.1.3). Catalysed by aldehyde dehydrogenase (NAD+): FLP23_10005.
  cis-3-Chloroacrylic acid <=> cis-3-Chloroallyl aldehyde. cis-3-Chloroallyl aldehyde + H2O <=> cis-3-Chloroacrylic acid + 2 H+ (R05238, EC 1.2.1.3). Catalysed by aldehyde dehydrogenase (NAD+): FLP23_10005.
  Chloroacetic acid <=> Chloroacetaldehyde. Chloroacetaldehyde + NAD+ + H2O <=> Chloroacetic acid + NADH + H+ (R05286, EC 1.2.1.3). Catalysed by aldehyde dehydrogenase (NAD+): FLP23_10005.
  Chloroacetic acid <=> Glycolate. Chloroacetic acid + H2O <=> Glycolate + Hydrochloric acid (R05287, EC 3.8.1.2). Catalysed by 2-haloacid dehalogenase: FLP23_05435.
  4-Chlorocatechol <=> 5-Chloro-2-hydroxymuconic semialdehyde. 4-Chlorocatechol + Oxygen <=> 5-Chloro-2-hydroxymuconic semialdehyde (R05406, EC 1.13.11.2). Catalysed by catechol 2,3-dioxygenase: FLP23_03395.
  L-Allothreonine <=> Glycine. L-Allothreonine <=> Glycine + Acetaldehyde (R06171, EC 4.1.2.48). Catalysed by threonine aldolase: FLP23_02525.
  (R)-Lipoate <=> Lipoyl-AMP. ATP + (R)-Lipoate <=> Diphosphate + Lipoyl-AMP (R07770, EC 6.3.1.20). Catalysed by lipoate---protein ligase: FLP23_02335.
  Linamarin <=> Acetone cyanohydrin. Linamarin + H2O <=> Acetone cyanohydrin + beta-D-Glucose (R10040, EC 3.2.1.21). Catalysed by beta-glucosidase: FLP23_06890, FLP23_10505; beta-glucosidase: FLP23_01055, FLP23_02305, FLP23_10475.
  (S)-2-Aminobutanoate <=> 2-Oxobutanoate. (S)-2-Aminobutanoate + 2-Oxoglutarate <=> 2-Oxobutanoate + L-Glutamate (R10991, EC 2.6.1.42). Catalysed by branched-chain amino acid aminotransferase: FLP23_12125.
  (R)-Lipoate <=> Enzyme N6-(lipoyl)lysine. ATP + (R)-Lipoate + [Lipoyl-carrier protein]-L-lysine <=> Protein N6-(lipoyl)lysine + AMP + Diphosphate (R11143, EC 6.3.1.20). Catalysed by lipoate---protein ligase: FLP23_02335.
  (R)-Lipoate <=> Lipoylprotein. ATP + (R)-Lipoate + Glycine cleavage system H <=> Lipoylprotein + AMP + Diphosphate (R12433, EC 6.3.1.20). Catalysed by lipoate---protein ligase: FLP23_02335.
  Dihydrolipoate <=> Dihydrolipoyl-AMP. ATP + Dihydrolipoate <=> Dihydrolipoyl-AMP + Diphosphate (R12434). Catalysed by lipoate---protein ligase: FLP23_02335.
  Daidzin <=> Daidzein. Daidzin + H2O <=> Daidzein + beta-D-Glucose (R13051, EC 3.2.1.21). Catalysed by beta-glucosidase: FLP23_06890, FLP23_10505; beta-glucosidase: FLP23_01055, FLP23_02305, FLP23_10475.
  Acyl-[acyl-carrier protein] + Malonyl-[acyl-carrier protein] <=> 3-Oxoacyl-[acyl-carrier protein] + CO2 + Acyl-carrier protein (R02768, EC 2.3.1.179). Catalysed by 3-oxoacyl-[acyl-carrier-protein] synthase II: fabF.

Other genes on the map:
  atpB (FLP23_10360): F0F1 ATP synthase subunit A [K02108]
  FLP23_10350: F0F1 ATP synthase subunit B [K02109]
  atpE (FLP23_10355): ATP synthase F0 subunit C [K02110]
  FLP23_10340: F0F1 ATP synthase subunit alpha [K02111; EC 7.1.2.2, 7.2.2.1]
  atpD (FLP23_10330): F0F1 ATP synthase subunit beta [K02112; EC 7.1.2.2, 7.2.2.1]
  FLP23_10345: F0F1 ATP synthase subunit delta [K02113]
  FLP23_10325: F0F1 ATP synthase subunit epsilon [K02114]
  FLP23_10335: F0F1 ATP synthase subunit gamma [K02115]
  ctaD (FLP23_08220): cytochrome c oxidase subunit I [K02274; EC 7.1.1.9]
  coxB (FLP23_08215): cytochrome c oxidase subunit II [K02275; EC 7.1.1.9]
  FLP23_08255: heme-copper oxidase subunit III [K02276; EC 7.1.1.9]
  FLP23_04465: glucosamine-6-phosphate deaminase [K02564; EC 3.5.99.6]
  FLP23_08100: penicillin-binding protein 2 [K03587; EC 3.4.16.4]
  FLP23_01865: hypothetical protein [K03885; EC 1.6.5.9]
  FLP23_05740: NAD(P)/FAD-dependent oxidoreductase [K03885; EC 1.6.5.9]
  FLP23_08250: c-type cytochrome [K03889; EC 7.1.1.8]
  FLP23_08245: Rieske 2Fe-2S domain-containing protein [K03890; EC 7.1.1.8]
  FLP23_01830: cytochrome bc complex cytochrome b subunit [K03891; EC 7.1.1.8]
  FLP23_08240: ubiquinol-cytochrome c reductase cytochrome b subunit [K03891; EC 7.1.1.8]
  FLP23_02955: penicillin-binding protein 2 [K05364]
  FLP23_08525: D-alanyl-D-alanine carboxypeptidase [K07258; EC 3.4.16.4]
  FLP23_00810: D-alanyl-D-alanine carboxypeptidase [K07259; EC 3.4.16.4, 3.4.21.-]
  FLP23_02285: M15 family metallopeptidase [K07260; EC 3.4.17.14]
  FLP23_08225: cytochrome c oxidase subunit 4 [K27109; EC 7.1.1.9]

Modules complete in this genome:
  Valine/isoleucine biosynthesis, pyruvate => valine / 2-oxobutanoate => isoleucine (M00019)
  Serine biosynthesis, glycerate-3P => serine (M00020)
  C10-C20 isoprenoid biosynthesis, bacteria (M00364)
  C10-C20 isoprenoid biosynthesis, archaea (M00365)
  Histidine biosynthesis, PRPP => histidine (M00026)
  Ornithine biosynthesis, glutamate => ornithine (M00028)
  Methionine degradation (M00035)
  De novo purine biosynthesis, PRPP + glutamine => IMP (M00048)
  Adenine ribonucleotide biosynthesis, IMP => ADP,ATP (M00049)
  Guanine ribonucleotide biosynthesis, IMP => GDP,GTP (M00050)
  Pyrimidine ribonucleotide biosynthesis, UMP => UDP/UTP,CDP/CTP (M00052)
  Deoxyribonucleotide biosynthesis, ADP/GDP/CDP/UDP => dATP/dGTP/dCTP/dUTP (M00053)
  beta-Oxidation, acyl-CoA synthesis (M00086)
  Glucuronate degradation, glucuronate => pyruvate + glyceraldehyde-3P (M00061)
  Succinate dehydrogenase, prokaryotes (M00149)
  Citrate cycle, first carbon oxidation, oxaloacetate => 2-oxoglutarate (M00010)
  Citrate cycle, second carbon oxidation, 2-oxoglutarate => oxaloacetate (M00011)
  Glycolysis, core module involving three-carbon compounds (M00002)
  Pentose phosphate pathway (Pentose phosphate cycle) (M00004)
  PRPP biosynthesis, ribose-5P => PRPP (M00005)
  Pentose phosphate pathway, oxidative phase, glucose-6P => ribulose-5P (M00006)
  Glycolysis (Embden-Meyerhof pathway), glucose => pyruvate (M00001)
  NAD biosynthesis, aspartate => quinolinate => NAD (M00115)
  Pentose phosphate pathway, non-oxidative phase, fructose-6P => ribose-5P (M00007)
  Citrate cycle (TCA cycle, Krebs cycle) (M00009)
  Proline biosynthesis, glutamate => proline (M00015)
  Lysine biosynthesis, succinyl-DAP pathway, aspartate => lysine (M00016)
  Threonine biosynthesis, aspartate => homoserine => threonine (M00018)
  Coenzyme A biosynthesis, pantothenate => CoA (M00120)
  C5 isoprenoid biosynthesis, non-mevalonate pathway (M00096)
  Cytochrome bc1 complex respiratory unit (M00151)
  Cytochrome c oxidase, prokaryotes (M00155)
  UDP-Glc biosynthesis, Glc => UDP-Glc (M00549)
  Glycine cleavage system (M00621)
  Isoleucine biosynthesis, threonine => 2-oxobutanoate => isoleucine (M00570)
  F-type ATPase, prokaryotes and chloroplasts (M00157)
  Phosphate acetyltransferase-acetate kinase pathway, acetyl-CoA => acetate (M00579)
  Leucine biosynthesis, 2-oxoisovalerate => 2-oxoisocaproate (M00432)
  Pyruvate oxidation, pyruvate => acetyl-CoA (M00307)
  Arginine biosynthesis, ornithine => arginine (M00844)
  dTDP-L-Rha biosynthesis, Glc-1P => dTDP-L-Rha (M00793)
  Lipoic acid biosynthesis, plants and bacteria, octanoyl-ACP => dihydrolipoyl-E2/H (M00881)
  Pyrimidine deoxyribonucleotide biosynthesis, UDP => dTTP (M00938)
  Proline degradation, proline => glutamate (M00970)
  UDP-GlcNAc biosynthesis, prokaryotes, Fru-6P => UDP-GlcNAc (M00909)
  Pyridoxal phosphate biosynthesis, R5P + glyceraldehyde-3P + glutamine => pyridoxal-P (M00916)
  UDP-MurNAc biosynthesis, Fru-6P => UDP-MurNAc (M00995)
  UDP-GlcA/GalA biosynthesis, UDP-Glc => UDP-GlcA => UDP-GalA (M00999)
  Ornithine-ammonia cycle (M00978)
  Methylcitrate cycle (M00982)
  GDP-Man biosynthesis, Fru-6P => GDP-Man (M01000)
